A KEGG organism pathway
Organism: Caldicellulosiruptor acetigenus I77R1B (Prokaryotes > Bacteria > other Bacillota > Caldicellulosiruptor)
The steps and any description are KEGG's general ones. This genome's genes are matched to them by orthology.

[Reaction sequence 1 (genes listed for only part of it)]
(1) Pyruvate => (R)-2-Methylmalate. Reaction R07399. No gene is listed for this step.
(2) (R)-2-Methylmalate <=> 2-Methylmaleate. (R)-2-Methylmalate <=> 2-Methylmaleate + H2O (R03896, EC 4.2.1.35). Catalysed by 3-isopropylmalate/(R)-2-methylmalate dehydratase large subunit: Calkr_0483; 3-isopropylmalate/(R)-2-methylmalate dehydratase small subunit: Calkr_0484.
(3) 2-Methylmaleate <=> D-erythro-3-Methylmalate. 2-Methylmaleate + H2O <=> D-erythro-3-Methylmalate (R03898, EC 4.2.1.35). Catalysed by 3-isopropylmalate/(R)-2-methylmalate dehydratase large subunit: Calkr_0483; 3-isopropylmalate/(R)-2-methylmalate dehydratase small subunit: Calkr_0484.
(4) D-erythro-3-Methylmalate <=> 2-Oxobutanoate. 2-Oxobutanoate + CO2 + NADH + H+ <=> D-erythro-3-Methylmalate + NAD+ (R00994, EC 1.1.1.85). Catalysed by 3-isopropylmalate dehydrogenase: Calkr_0485.

[Further reactions]
- Pyruvate => Parapyruvate. Parapyruvate <=> 2 Pyruvate (R00008, EC 4.1.3.17). Catalysed by 4-hydroxy-4-methyl-2-oxoglutarate aldolase: Calkr_0182.
- Pyruvate => (S)-2-Acetolactate. (S)-2-Acetolactate + CO2 <=> 2 Pyruvate (R00226, EC 2.2.1.6). Catalysed by acetolactate synthase I/II/III large subunit: Calkr_1516, Calkr_1821; acetolactate synthase I/III small subunit: Calkr_1820.

Name of this pathway: C5-Branched dibasic acid metabolism - Caldicellulosiruptor acetigenus I77R1B
KEGG pathway cki00660
Class: Metabolism > Carbohydrate metabolism
